Peptidoglycan biosynthesis in Gardnerella vaginalis
Subsystem of 2702.191 (emmamglass/PATHGENN), a genome-scale metabolic model of Gardnerella vaginalis. It holds 6 reactions and 6 genes.
The model file names no subsystems; reactions are grouped by the subsystem or pathway that their identifiers have in BiGG, VMH, KEGG or MetaCyc, so a group may be only a fragment of its pathway.
The model names genes by KEGG entries, such as lje:BUE77_02575. These are probably homologs, not this organism's own genes.

reaction | equation | compartment | EC | gene rule | PMID
Undecaprenyl-diphosphate phosphohydrolase | Bactoprenyl diphosphate + H2O => Undecaprenylphosphate + Phosphate + 2 H+ | cytosol | 3.6.1.27 | lje:BUE77_02575 | -
Udpmurac(Oyl-L-Ala-D-Gamma-Glu-L-Lys-D-Ala-D-Ala):Undecaprenyl-Phosphate Phospho-N-Acetylmuramoyl-Pentapeptide-Transferase | UDPMurAc(oyl-L-Ala-D-gamma-Glu-L-Lys-D-Ala-D-Ala) + Undecaprenylphosphate <=> MurAc(oyl-L-Ala-D-gamma-Glu-L-Lys-D-Ala-D-Ala)-diphospho- undecaprenol + UMP | cytosol | 2.7.8.13 | gvh:HMPREF9231_1086 | -
Udp-N-Acetylmuramoyl-L-Alanyl-Gamma-D-Glutamyl-Meso-2,6-Diaminopimeloyl-D-Alanyl-D-Alanine:Undecaprenyl-Phosphate Phospho-N-Acetylmuramoyl-Pentapeptide-Transferase | UDP-N-acetylmuramoyl-L-alanyl-D-glutamyl-6-carboxy-L-lysyl-D-alanyl- D-alanine + Undecaprenylphosphate <=> UMP + Undecaprenyl-diphospho-N-acetylmuramoyl-L-alanyl-D-glutamyl-meso-2-6-diaminopimeloyl-D-alanyl-D-alanine | cytosol | 2.7.8.13 | gvh:HMPREF9231_1086 | -
Udp-N-Acetyl-D-Glucosamine:Undecaprenyl-Diphospho-N-Acetylmuramoyl-L-Alanyl-Gamma-D-Glutamyl-Meso-2,6-Diaminopimeloyl-D-Alanyl-D-Alanine 4-Beta-N-Acetylglucosaminlytransferase | Undecaprenyl-diphospho-N-acetylmuramoyl-L-alanyl-D-glutamyl-meso-2-6-diaminopimeloyl-D-alanyl-D-alanine + UDP-N-acetylglucosamine <=> Undecaprenyl-diphospho-N-acetylmuramoyl--N-acetylglucosamine-L-ala-D-glu-meso-2-6-diaminopimeloyl-D-ala-D-ala + UDP | cytosol | 2.4.1.227 | gvh:HMPREF9231_1083 or lxy:O159_16300 | -
Udp-N-Acetyl-D-Glucosamine:N-Acetyl-Alpha-D-Muramyl(Oyl-L-Ala-Gamma-D-Glu-L-Lys-D-Ala-D-Ala)-Diphosphoundecaprenol 4-Beta-N-Acetylglucosaminlytransferase | MurAc(oyl-L-Ala-D-gamma-Glu-L-Lys-D-Ala-D-Ala)-diphospho- undecaprenol + UDP-N-acetylglucosamine <=> Undecaprenyl-diphospho-N-acetylmuramoyl-(N-acetylglucosamine)-L-alanyl-gamma-D-glutamyl-L-lysyl-D-alanyl-D-alanine + UDP | cytosol | 2.4.1.227 | gvh:HMPREF9231_1083 or lxy:O159_16300 | -
Udp-N-Acetylmuramoyl-L-Alanyl-D-Glutamyl-L-Lysine:Alanyl-D-Alanine Ligase (Adp-Forming) | UDP-N-acetylmuramoyl-L-alanyl-D-glutamyl-L-lysine + ATP + Ala-Ala <=> UDP-N-acetylmuramoyl-L-alanyl-D-glutamyl-L-lysyl-D-alanyl-D-alanine + ADP + Phosphate + H+ | cytosol | 6.3.2.10 | gvg:HMPREF0421_20470 or slac:SKTS_14590 | -

Genes: gvh:HMPREF9231_1083, lxy:O159_16300, lje:BUE77_02575, gvh:HMPREF9231_1086, gvg:HMPREF0421_20470, slac:SKTS_14590